iJDZ836 (ModelSEED/ModelSEEDDatabase): PWY-6309,PWY-5651
Organism: Neurospora crassa OR74A
4 reactions and 5 genes.

1. ARYLFORMAMIDASE-RXN, EC 3.5.1.9
   N-formylkynurenine + H2O => kynurenine + formate + 3 H+  (cytosol)
   Genes: nic-4

2. KYNURENINE-3-MONOOXYGENASE-RXN, EC 1.14.13.9
   NADPH + kynurenine + oxygen + H+ => NADP+ + 3-hydroxy-L-kynurenine + H2O  (cytosol)
   Genes: NCU06924

3. 3-HYDROXY-KYNURENINASE-RXN, EC 3.7.1.3
   3-hydroxy-L-kynurenine + H2O => 3-hydroxyanthranilate + L-alanine + H+  (cytosol)
   Genes: NCU00463 or NCU09183

4. 1.13.11.6-RXN
   3-hydroxyanthranilate + oxygen => aminocarboxymuconate semialdehyde + H+  (cytosol)
   Genes: NCU03282

Genes: NCU00463, NCU09183, NCU03282, NCU06924, nic-4